Transport [c, ce] in Saccharomyces cerevisiae S288C
Subsystem of Model Exported from COBRA Toolbox (hongzhonglu/yeast_GEM_multi_omics_analysis), a genome-scale metabolic model of Saccharomyces cerevisiae S288C. It holds 31 reactions and 8 genes.

reaction | equation | compartment | EC | gene rule | PMID
(1->3)-beta-D-glucan transport | (1->3)-beta-D-glucan (s_0001) <=> (1->3)-beta-D-glucan (s_0002) | cytoplasm | - | - | -
choline transport | choline (s_0511) <=> choline (s_0512) | cytoplasm | - | HNM1 or PNS1 | -
ATP transport, cytoplasm-cell envelope | ATP (s_0434) <=> ATP (s_2856) | cytoplasm | - | - | -
ADP transport, cytoplasm-cell envelope | ADP (s_0394) <=> ADP (s_3324) | cytoplasm | - | - | -
H+ transport, cytoplasm-cell envelope | H+ (s_0794) <=> H+ (s_0793) | cytoplasm | - | - | -
H2O transport, cytoplasm-cell envelope | H2O (s_0803) <=> H2O (s_3449) | cytoplasm | - | AQY2 or YLL053C or AQY1 | -
phosphate transport, cytoplasm-cell envelope | phosphate (s_1322) <=> phosphate (s_3536) | cytoplasm | - | PHO87 or PHO90 or PHO84 | -
palmitate transport, cell envelope-cytoplasm | palmitate (s_3463) <=> palmitate (s_1286) | cytoplasm | - | - | -
palmitoleate transport, cell envelope-cytoplasm | palmitoleate (s_3451) <=> palmitoleate (s_1293) | cytoplasm | - | - | -
stearate transport, cell envelope-cytoplasm | stearate (s_3464) <=> stearate (s_1449) | cytoplasm | - | - | -
oleate transport, cell envelope-cytoplasm | oleate (s_3459) <=> oleate (s_1260) | cytoplasm | - | - | -
icosanoyl-CoA transport, cell envelope-cytoplasm | icosanoyl-CoA (s_2861) <=> icosanoyl-CoA (s_2878) | cytoplasm | - | - | -
docosanoyl-CoA transport, cell envelope-cytoplasm | docosanoyl-CoA (s_2863) <=> docosanoyl-CoA (s_2880) | cytoplasm | - | - | -
tetracosanoyl-CoA transport, cell envelope-cytoplasm | tetracosanoyl-CoA (s_2865) <=> tetracosanoyl-CoA (s_1479) | cytoplasm | - | - | -
hexacosanoyl-CoA transport, cell envelope-cytoplasm | hexacosanoyl-CoA (s_2867) <=> hexacosanoyl-CoA (s_0816) | cytoplasm | - | - | -
1-phosphatidyl-1D-myo-inositol 4,5-bisphosphate (1-16:0, 2-16:1) transport, cell envelope-cytoplasm | 1-phosphatidyl-1D-myo-inositol 4,5-bisphosphate (1-16:0, 2-16:1) (s_3408) <=> 1-phosphatidyl-1D-myo-inositol 4,5-bisphosphate (1-16:0, 2-16:1) (s_3496) | cytoplasm | - | - | -
1-phosphatidyl-1D-myo-inositol 4,5-bisphosphate (1-16:1, 2-16:1) transport, cell envelope-cytoplasm | 1-phosphatidyl-1D-myo-inositol 4,5-bisphosphate (1-16:1, 2-16:1) (s_3409) <=> 1-phosphatidyl-1D-myo-inositol 4,5-bisphosphate (1-16:1, 2-16:1) (s_3499) | cytoplasm | - | - | -
1-phosphatidyl-1D-myo-inositol 4,5-bisphosphate (1-18:0, 2-16:1) transport, cell envelope-cytoplasm | 1-phosphatidyl-1D-myo-inositol 4,5-bisphosphate (1-18:0, 2-16:1) (s_3410) <=> 1-phosphatidyl-1D-myo-inositol 4,5-bisphosphate (1-18:0, 2-16:1) (s_3501) | cytoplasm | - | - | -
1-phosphatidyl-1D-myo-inositol 4,5-bisphosphate (1-18:1, 2-16:1) transport, cell envelope-cytoplasm | 1-phosphatidyl-1D-myo-inositol 4,5-bisphosphate (1-18:1, 2-16:1) (s_3411) <=> 1-phosphatidyl-1D-myo-inositol 4,5-bisphosphate (1-18:1, 2-16:1) (s_3503) | cytoplasm | - | - | -
1-phosphatidyl-1D-myo-inositol 4,5-bisphosphate (1-16:0, 2-18:1) transport, cell envelope-cytoplasm | 1-phosphatidyl-1D-myo-inositol 4,5-bisphosphate (1-16:0, 2-18:1) (s_3412) <=> 1-phosphatidyl-1D-myo-inositol 4,5-bisphosphate (1-16:0, 2-18:1) (s_3505) | cytoplasm | - | - | -
1-phosphatidyl-1D-myo-inositol 4,5-bisphosphate (1-16:1, 2-18:1) transport, cell envelope-cytoplasm | 1-phosphatidyl-1D-myo-inositol 4,5-bisphosphate (1-16:1, 2-18:1) (s_3413) <=> 1-phosphatidyl-1D-myo-inositol 4,5-bisphosphate (1-16:1, 2-18:1) (s_3507) | cytoplasm | - | - | -
1-phosphatidyl-1D-myo-inositol 4,5-bisphosphate (1-18:0, 2-18:1) transport, cell envelope-cytoplasm | 1-phosphatidyl-1D-myo-inositol 4,5-bisphosphate (1-18:0, 2-18:1) (s_3414) <=> 1-phosphatidyl-1D-myo-inositol 4,5-bisphosphate (1-18:0, 2-18:1) (s_3509) | cytoplasm | - | - | -
1-phosphatidyl-1D-myo-inositol 4,5-bisphosphate (1-18:1, 2-18:1) transport, cell envelope-cytoplasm | 1-phosphatidyl-1D-myo-inositol 4,5-bisphosphate (1-18:1, 2-18:1) (s_3415) <=> 1-phosphatidyl-1D-myo-inositol 4,5-bisphosphate (1-18:1, 2-18:1) (s_3511) | cytoplasm | - | - | -
1-phosphatidyl-1D-myo-inositol 4-phosphate (1-16:0, 2-16:1) transport, cell envelope-cytoplasm | 1-phosphatidyl-1D-myo-inositol 4-phosphate (1-16:0, 2-16:1) (s_3325) <=> 1-phosphatidyl-1D-myo-inositol 4-phosphate (1-16:0, 2-16:1) (s_3576) | cytoplasm | - | - | -
1-phosphatidyl-1D-myo-inositol 4-phosphate (1-16:1, 2-16:1) transport, cell envelope-cytoplasm | 1-phosphatidyl-1D-myo-inositol 4-phosphate (1-16:1, 2-16:1) (s_3327) <=> 1-phosphatidyl-1D-myo-inositol 4-phosphate (1-16:1, 2-16:1) (s_3577) | cytoplasm | - | - | -
1-phosphatidyl-1D-myo-inositol 4-phosphate (1-18:0, 2-16:1) transport, cell envelope-cytoplasm | 1-phosphatidyl-1D-myo-inositol 4-phosphate (1-18:0, 2-16:1) (s_3329) <=> 1-phosphatidyl-1D-myo-inositol 4-phosphate (1-18:0, 2-16:1) (s_3578) | cytoplasm | - | - | -
1-phosphatidyl-1D-myo-inositol 4-phosphate (1-18:1, 2-16:1) transport, cell envelope-cytoplasm | 1-phosphatidyl-1D-myo-inositol 4-phosphate (1-18:1, 2-16:1) (s_3331) <=> 1-phosphatidyl-1D-myo-inositol 4-phosphate (1-18:1, 2-16:1) (s_3579) | cytoplasm | - | - | -
1-phosphatidyl-1D-myo-inositol 4-phosphate (1-16:0, 2-18:1) transport, cell envelope-cytoplasm | 1-phosphatidyl-1D-myo-inositol 4-phosphate (1-16:0, 2-18:1) (s_3333) <=> 1-phosphatidyl-1D-myo-inositol 4-phosphate (1-16:0, 2-18:1) (s_3580) | cytoplasm | - | - | -
1-phosphatidyl-1D-myo-inositol 4-phosphate (1-16:1, 2-18:1) transport, cell envelope-cytoplasm | 1-phosphatidyl-1D-myo-inositol 4-phosphate (1-16:1, 2-18:1) (s_3335) <=> 1-phosphatidyl-1D-myo-inositol 4-phosphate (1-16:1, 2-18:1) (s_3581) | cytoplasm | - | - | -
1-phosphatidyl-1D-myo-inositol 4-phosphate (1-18:0, 2-18:1) transport, cell envelope-cytoplasm | 1-phosphatidyl-1D-myo-inositol 4-phosphate (1-18:0, 2-18:1) (s_3337) <=> 1-phosphatidyl-1D-myo-inositol 4-phosphate (1-18:0, 2-18:1) (s_3582) | cytoplasm | - | - | -
1-phosphatidyl-1D-myo-inositol 4-phosphate (1-18:1, 2-18:1) transport, cell envelope-cytoplasm | 1-phosphatidyl-1D-myo-inositol 4-phosphate (1-18:1, 2-18:1) (s_3339) <=> 1-phosphatidyl-1D-myo-inositol 4-phosphate (1-18:1, 2-18:1) (s_3583) | cytoplasm | - | - | -

Genes: HNM1, PNS1, AQY2, YLL053C, AQY1, PHO87, PHO90, PHO84